Glycerophospholipid metabolism in Trichlorobacter lovleyi SZ
Subsystem of KBase model GCF_000020385.1, a genome-scale metabolic model of Trichlorobacter lovleyi SZ. It holds 53 reactions and 14 genes.
The model file names no subsystems; reactions are grouped by the subsystem or pathway that their identifiers have in BiGG, VMH, KEGG or MetaCyc, so a group may be only a fragment of its pathway.

1. diacylglycerol kinase (n-C14:1), EC 2.7.1.107
   ATP + 1,2-Diacyl-sn-glycerol ditetradec-7-enoyl <=> ADP + 1,2-ditetradec-7-enoyl-sn-glycerol 3-phosphate  (cytosol)
   Genes: GLOV_RS07620

2. CDP-diacylglycerol synthetase (n-C14:1), EC 2.7.7.41
   CTP + 1,2-ditetradec-7-enoyl-sn-glycerol 3-phosphate <=> PPi + H+ + CDP-1,2-ditetradec-7-enoylglycerol  (cytosol)
   Genes: GLOV_RS05420 and GLOV_RS13435

3. Phosphatidylglycerol synthase (n-C14:1), EC 2.7.8.5
   Glycerol-3-phosphate + CDP-1,2-ditetradec-7-enoylglycerol <=> CMP + Phosphatidylglycerophosphate ditetradec-7-enoyl  (cytosol)
   Genes: GLOV_RS10430 and GLOV_RS05425

4. Phosphatidylserine syntase (n-C14:1), EC 2.7.8.8
   L-Serine + CDP-1,2-ditetradec-7-enoylglycerol => CMP + 2 H+ + phosphatidylserine ditetradec-7-enoyl  (cytosol)
   Genes: GLOV_RS12380

5. Phosphatidylserine decarboxylase (n-C14:1), EC 4.1.1.65
   2 H+ + phosphatidylserine ditetradec-7-enoyl <=> CO2 + phosphatidylethanolamine ditetradec-7-enoyl  (cytosol)
   Genes: GLOV_RS12385

6. sn-Glycerol-3-phosphate:NADP+ 2-oxidoreductase, EC 1.1.1.94
   NADP + Glycerol-3-phosphate <=> NADPH + H+ + Glycerone-phosphate  (cytosol)
   Genes: GLOV_RS00135
   KEGG R00844

7. sn-Glycerol-3-phosphate:NAD+ 2-oxidoreductase, EC 1.1.1.8, 1.1.1.94
   NAD + Glycerol-3-phosphate <=> NADH + H+ + Glycerone-phosphate  (cytosol)
   Genes: GLOV_RS00135
   KEGG R00842

8. sn-Glycerol-3-phosphate:(acceptor) 2-oxidoreductase, EC 1.1.5.3, 1.1.99.5
   FAD + H+ + Glycerol-3-phosphate <=> Glycerone-phosphate + FADH2  (cytosol)
   Genes: GLOV_RS13305
   KEGG R00848

9. glycerol-3-phosphate acyltransferase (C18:0), EC 2.3.1.15
   H+ + Glycerol-3-phosphate + Octadecanoyl-ACP => ACP + 1-octadecanoyl-sn-glycerol 3-phosphate  (cytosol)
   Genes: GLOV_RS14595 and GLOV_RS09645

10. 1-octadecanoyl-sn-glycerol 3-phosphate O-acyltransferase (n-C18:0), EC 2.3.1.51
   2 H+ + Octadecanoyl-ACP + 1-octadecanoyl-sn-glycerol 3-phosphate => ACP + 1,2-dioctadecanoyl-sn-glycerol 3-phosphate  (cytosol)
   Genes: GLOV_RS05410 and GLOV_RS16895 and GLOV_RS13760

11. CDP-diacylglycerol synthetase (n-C18:0), EC 2.7.7.41
   CTP + 1,2-dioctadecanoyl-sn-glycerol 3-phosphate <=> PPi + H+ + CDP-1,2-dioctadecanoylglycerol  (cytosol)
   Genes: GLOV_RS05420 and GLOV_RS13435

12. Phosphatidylserine syntase (n-C18:0), EC 2.7.8.8
   L-Serine + CDP-1,2-dioctadecanoylglycerol => CMP + 2 H+ + phosphatidylserine dioctadecanoyl  (cytosol)
   Genes: GLOV_RS12380

13. Phosphatidylserine decarboxylase (n-C18:0), EC 4.1.1.65
   2 H+ + phosphatidylserine dioctadecanoyl <=> CO2 + phosphatidylethanolamine dioctadecanoyl  (cytosol)
   Genes: GLOV_RS12385

14. Phosphatidylglycerol synthase (n-C18:0), EC 2.7.8.5
   Glycerol-3-phosphate + CDP-1,2-dioctadecanoylglycerol <=> CMP + Phosphatidylglycerophosphate dioctadecanoyl  (cytosol)
   Genes: GLOV_RS10430 and GLOV_RS05425

15. phosphatidylglycerol phosphate phosphatase (n-C18:0), EC 3.1.3.27
   H2O + Phosphatidylglycerophosphate dioctadecanoyl => Phosphate + H+ + Phosphatidylglycerol dioctadecanoyl  (cytosol)

16. diacylglycerol kinase (n-C18:0), EC 2.7.1.107
   ATP + 1,2-Diacyl-sn-glycerol dioctadecanoyl <=> ADP + 1,2-dioctadecanoyl-sn-glycerol 3-phosphate  (cytosol)
   Genes: GLOV_RS07620

17. diacylglycerol kinase (n-C18:1), EC 2.7.1.107
   ATP + 1,2-Diacyl-sn-glycerol dioctadec-11-enoyl <=> ADP + 1,2-dioctadec-11-enoyl-sn-glycerol 3-phosphate  (cytosol)
   Genes: GLOV_RS07620

18. CDP-diacylglycerol synthetase (n-C18:1), EC 2.7.7.41
   CTP + 1,2-dioctadec-11-enoyl-sn-glycerol 3-phosphate <=> PPi + H+ + CDP-1,2-dioctadec-11-enoylglycerol  (cytosol)
   Genes: GLOV_RS05420 and GLOV_RS13435

19. Phosphatidylglycerol synthase (n-C18:1), EC 2.7.8.5
   Glycerol-3-phosphate + CDP-1,2-dioctadec-11-enoylglycerol <=> CMP + Phosphatidylglycerophosphate dioctadec-11-enoyl  (cytosol)
   Genes: GLOV_RS10430 and GLOV_RS05425

20. Phosphatidylserine syntase (n-C18:1), EC 2.7.8.8
   L-Serine + CDP-1,2-dioctadec-11-enoylglycerol => CMP + 2 H+ + phosphatidylserine dioctadec-11-enoyl  (cytosol)
   Genes: GLOV_RS12380

21. Phosphatidylserine decarboxylase (n-C18:1), EC 4.1.1.65
   2 H+ + phosphatidylserine dioctadec-11-enoyl <=> CO2 + phosphatidylethanolamine dioctadec-11-enoyl  (cytosol)
   Genes: GLOV_RS12385

22. diacylglycerol kinase (n-C16:0), EC 2.7.1.107
   ATP + 1,2-Diacyl-sn-glycerol dihexadecanoyl <=> ADP + 1,2-dihexadecanoyl-sn-glycerol 3-phosphate  (cytosol)
   Genes: GLOV_RS07620

23. CDP-diacylglycerol synthetase (n-C16:0), EC 2.7.7.41
   CTP + 1,2-dihexadecanoyl-sn-glycerol 3-phosphate <=> PPi + H+ + CDP-1,2-dihexadecanoylglycerol  (cytosol)
   Genes: GLOV_RS05420 and GLOV_RS13435

24. Phosphatidylglycerol synthase (n-C16:0), EC 2.7.8.5
   Glycerol-3-phosphate + CDP-1,2-dihexadecanoylglycerol <=> CMP + Phosphatidylglycerophosphate dihexadecanoyl  (cytosol)
   Genes: GLOV_RS10430 and GLOV_RS05425

25. Phosphatidylserine syntase (n-C16:0), EC 2.7.8.8
   L-Serine + CDP-1,2-dihexadecanoylglycerol => CMP + 2 H+ + phosphatidylserine dihexadecanoyl  (cytosol)
   Genes: GLOV_RS12380

26. Phosphatidylserine decarboxylase (n-C16:0), EC 4.1.1.65
   2 H+ + phosphatidylserine dihexadecanoyl <=> CO2 + phosphatidylethanolamine dihexadecanoyl  (cytosol)
   Genes: GLOV_RS12385

27. glycerol-3-phosphate acyltransferase (C12:0), EC 2.3.1.15
   Glycerol-3-phosphate + Dodecanoyl-ACP => ACP + 1-dodecanoyl-sn-glycerol 3-phosphate  (cytosol)
   Genes: GLOV_RS14595 and GLOV_RS09645

28. 1-tetradecanoyl-sn-glycerol 3-phosphate O-acyltransferase (n-C12:0), EC 2.3.1.51
   H+ + Dodecanoyl-ACP + 1-dodecanoyl-sn-glycerol 3-phosphate => ACP + 1,2-didodecanoyl-sn-glycerol 3-phosphate  (cytosol)
   Genes: GLOV_RS05410 and GLOV_RS16895 and GLOV_RS13760

29. CDP-diacylglycerol synthetase (n-C12:0), EC 2.7.7.41
   CTP + 1,2-didodecanoyl-sn-glycerol 3-phosphate <=> PPi + H+ + CDP-1,2-didodecanoylglycerol  (cytosol)
   Genes: GLOV_RS05420 and GLOV_RS13435

30. Phosphatidylserine syntase (n-C12:0), EC 2.7.8.8
   L-Serine + CDP-1,2-didodecanoylglycerol => CMP + 2 H+ + phosphatidylserine didodecanoyl  (cytosol)
   Genes: GLOV_RS12380

31. Phosphatidylserine decarboxylase (n-C12:0), EC 4.1.1.65
   2 H+ + phosphatidylserine didodecanoyl <=> CO2 + phosphatidylethanolamine didodecanoyl  (cytosol)
   Genes: GLOV_RS12385

32. Phosphatidylglycerol synthase (n-C12:0), EC 2.7.8.5
   Glycerol-3-phosphate + CDP-1,2-didodecanoylglycerol <=> CMP + Phosphatidylglycerophosphate didodecanoyl  (cytosol)
   Genes: GLOV_RS10430 and GLOV_RS05425

33. diacylglycerol kinase (n-C12:0), EC 2.7.1.107
   ATP + 1,2-Diacyl-sn-glycerol didodecanoyl <=> ADP + 1,2-didodecanoyl-sn-glycerol 3-phosphate  (cytosol)
   Genes: GLOV_RS07620

34. glycerol-3-phosphate acyltransferase (C14:0), EC 2.3.1.15
   Glycerol-3-phosphate + Myristoyl-ACP => ACP + 1-tetradecanoyl-sn-glycerol 3-phosphate  (cytosol)
   Genes: GLOV_RS14595 and GLOV_RS09645

35. 1-tetradecanoyl-sn-glycerol 3-phosphate O-acyltransferase (n-C14:0), EC 2.3.1.51
   H+ + Myristoyl-ACP + 1-tetradecanoyl-sn-glycerol 3-phosphate => ACP + 1,2-ditetradecanoyl-sn-glycerol 3-phosphate  (cytosol)
   Genes: GLOV_RS05410 and GLOV_RS16895 and GLOV_RS13760

36. CDP-diacylglycerol synthetase (n-C14:0), EC 2.7.7.41
   CTP + 1,2-ditetradecanoyl-sn-glycerol 3-phosphate <=> PPi + H+ + CDP-1,2-ditetradecanoylglycerol  (cytosol)
   Genes: GLOV_RS05420 and GLOV_RS13435

37. Phosphatidylserine syntase (n-C14:0), EC 2.7.8.8
   L-Serine + CDP-1,2-ditetradecanoylglycerol => CMP + 2 H+ + phosphatidylserine ditetradecanoyl  (cytosol)
   Genes: GLOV_RS12380

38. Phosphatidylserine decarboxylase (n-C14:0), EC 4.1.1.65
   2 H+ + phosphatidylserine ditetradecanoyl <=> CO2 + phosphatidylethanolamine ditetradecanoyl  (cytosol)
   Genes: GLOV_RS12385

39. Phosphatidylglycerol synthase (n-C14:0), EC 2.7.8.5
   Glycerol-3-phosphate + CDP-1,2-ditetradecanoylglycerol <=> CMP + Phosphatidylglycerophosphate ditetradecanoyl  (cytosol)
   Genes: GLOV_RS10430 and GLOV_RS05425

40. diacylglycerol kinase (n-C14:0), EC 2.7.1.107
   ATP + 1,2-Diacyl-sn-glycerol ditetradecanoyl <=> ADP + 1,2-ditetradecanoyl-sn-glycerol 3-phosphate  (cytosol)
   Genes: GLOV_RS07620

41. glycerol-3-phosphate acyltransferase (C18:1), EC 2.3.1.15
   2 H+ + Glycerol-3-phosphate + Octadecenoyl-ACP => ACP + 1-octadec-11-enoyl-sn-glycerol 3-phosphate  (cytosol)
   Genes: GLOV_RS14595 and GLOV_RS09645

42. 1-octadec-7-enoyl-sn-glycerol 3-phosphate O-acyltransferase (n-C18:1), EC 2.3.1.51
   H+ + Octadecenoyl-ACP + 1-octadec-11-enoyl-sn-glycerol 3-phosphate => ACP + 1,2-dioctadec-11-enoyl-sn-glycerol 3-phosphate  (cytosol)
   Genes: GLOV_RS05410 and GLOV_RS16895 and GLOV_RS13760

43. glycerol-3-phosphate acyltransferase (C14:1), EC 2.3.1.15
   2 H+ + Glycerol-3-phosphate + Tetradecenoyl-ACP => ACP + 1-tetradec-7-enoyl-sn-glycerol 3-phosphate  (cytosol)
   Genes: GLOV_RS14595 and GLOV_RS09645

44. 1-tetradec-7-enoyl-sn-glycerol 3-phosphate O-acyltransferase (n-C14:1), EC 2.3.1.51
   H+ + Tetradecenoyl-ACP + 1-tetradec-7-enoyl-sn-glycerol 3-phosphate => ACP + 1,2-ditetradec-7-enoyl-sn-glycerol 3-phosphate  (cytosol)
   Genes: GLOV_RS05410 and GLOV_RS16895 and GLOV_RS13760

45. glycerol-3-phosphate acyltransferase (C16:1), EC 2.3.1.15
   2 H+ + Glycerol-3-phosphate + Hexadecenoyl-ACP => ACP + 1-hexadec-9-enoyl-sn-glycerol 3-phosphate  (cytosol)
   Genes: GLOV_RS14595 and GLOV_RS09645

46. 1-hexadec-7-enoyl-sn-glycerol 3-phosphate O-acyltransferase (n-C16:1), EC 2.3.1.51
   H+ + Hexadecenoyl-ACP + 1-hexadec-9-enoyl-sn-glycerol 3-phosphate => ACP + 1,2-dihexadec-9-enoyl-sn-glycerol 3-phosphate  (cytosol)
   Genes: GLOV_RS05410 and GLOV_RS16895 and GLOV_RS13760

47. CDP-diacylglycerol synthetase (n-C16:1), EC 2.7.7.41
   CTP + 1,2-dihexadec-9-enoyl-sn-glycerol 3-phosphate <=> PPi + H+ + CDP-1,2-dihexadec-9-enoylglycerol  (cytosol)
   Genes: GLOV_RS05420 and GLOV_RS13435

48. Phosphatidylserine syntase (n-C16:1), EC 2.7.8.8
   L-Serine + CDP-1,2-dihexadec-9-enoylglycerol => CMP + 2 H+ + phosphatidylserine dihexadec-9-enoyl  (cytosol)
   Genes: GLOV_RS12380

49. Phosphatidylserine decarboxylase (n-C16:1), EC 4.1.1.65
   2 H+ + phosphatidylserine dihexadec-9-enoyl <=> CO2 + phosphatidylethanolamine dihexadec-9enoyl  (cytosol)
   Genes: GLOV_RS12385

50. Phosphatidylglycerol synthase (n-C16:1), EC 2.7.8.5
   Glycerol-3-phosphate + CDP-1,2-dihexadec-9-enoylglycerol <=> CMP + Phosphatidylglycerophosphate dihexadec-9-enoyl  (cytosol)
   Genes: GLOV_RS10430 and GLOV_RS05425

51. diacylglycerol kinase (n-C16:1), EC 2.7.1.107
   ATP + 1,2-Diacyl-sn-glycerol dihexadec-9-enoyl <=> ADP + 1,2-dihexadec-9-enoyl-sn-glycerol 3-phosphate  (cytosol)
   Genes: GLOV_RS07620

52. glycerol-3-phosphate acyltransferase (C16:0), EC 2.3.1.15
   2 H+ + Glycerol-3-phosphate + Palmitoyl-ACP => ACP + 1-hexadecanoyl-sn-glycerol 3-phosphate  (cytosol)
   Genes: GLOV_RS14595 and GLOV_RS09645

53. 1-hexadecanoyl-sn-glycerol 3-phosphate O-acyltransferase (n-C16:0), EC 2.3.1.51
   H+ + Palmitoyl-ACP + 1-hexadecanoyl-sn-glycerol 3-phosphate => ACP + 1,2-dihexadecanoyl-sn-glycerol 3-phosphate  (cytosol)
   Genes: GLOV_RS05410 and GLOV_RS16895 and GLOV_RS13760

Genes: GLOV_RS05410, GLOV_RS16895, GLOV_RS13760, GLOV_RS07620, GLOV_RS05420, GLOV_RS13435, GLOV_RS12380, GLOV_RS12385, GLOV_RS00135, GLOV_RS14595, GLOV_RS09645, GLOV_RS10430, GLOV_RS05425, GLOV_RS13305